iNovo (GLBRC/iNovo): Methane metabolism
Organism: an organism or community that the file does not name
3 reactions and 4 genes.
The model file names no subsystems; reactions are grouped by the subsystem or pathway that their identifiers have in BiGG, VMH, KEGG or MetaCyc, so a group may be only a fragment of its pathway.

1. S-hydroxymethylglutathione formaldehyde-lyase
   Glutathione + formaldehyde <=> S-(Hydroxymethyl)glutathione  (cytosol)
   Genes: unknown gene

2. S-hydroxymethylglutathione dehydrogenase
   S-(Hydroxymethyl)glutathione + NAD+ => S-Formylglutathione + NADH + H+  (cytosol)
   Genes: Saro_0874 or Saro_0995 or Saro_3679

3. S-formylglutathione hydrolase
   S-Formylglutathione + H2O => Formate + Glutathione  (cytosol)
   Genes: Saro_2922

Genes: Saro_0874, Saro_0995, Saro_3679, Saro_2922